One subsystem of SRR9206068.asm1 (Gibbons-Lab/2021_microbiome_course_data), a genome-scale metabolic model of an organism or community that the file does not name: 3 reactions and 4 genes.
The model file names no subsystems; reactions are grouped by the subsystem or pathway that their identifiers have in BiGG, VMH, KEGG or MetaCyc, so a group may be only a fragment of its pathway.

1. Dihydrofolate reductase (NAD+), EC 1.5.1.3
   7,8-Dihydrofolate + H+ + NADH → NAD+ + 5,6,7,8-Tetrahydrofolate  (cytosol)
   Genes: k141_40_268
   KEGG R00936; MetaNetX MNXR97402

2. Glycine cleavage complex, EC 2.1.2.10
   S Aminomethyldihydrolipoylprotein CH6NS2X + 5,6,7,8-Tetrahydrofolate → Dihydrolipolprotein H2S2X + 5,10-Methylenetetrahydrofolate + Ammonium  (cytosol)
   Genes: k141_22_68 or (k141_22_68 and k141_38_29)
   KEGG R04125; MetaNetX MNXR100068

3. FGFT_1
   N1-(5-Phospho-D-ribosyl)glycinamide + H2O + 5,10-Methenyltetrahydrofolate → N2-Formyl-N1-(5-phospho-D-ribosyl)glycinamide + 2 H+ + 5,6,7,8-Tetrahydrofolate  (cytosol)
   Genes: k141_56_155

Genes: k141_40_268, k141_56_155, k141_22_68, k141_38_29

Subsystem: One carbon pool by folate